One subsystem of EMBL GEMs Staphylococcus lugdunensis HKU09 01, a genome-scale metabolic model of Staphylococcus lugdunensis HKU09 01: 7 reactions and 4 genes.
The model file names no subsystems; reactions are grouped by the subsystem or pathway that their identifiers have in BiGG, VMH, KEGG or MetaCyc, so a group may be only a fragment of its pathway.

1. Acetylornithine deacetylase, EC 3.5.1.14, 3.5.1.16
   N2-Acetyl-L-ornithine + H2O => Acetate + L Ornithine  (cytosol)
   Genes: WP_002478652.1

2. Ornithine transacetylase, EC 2.3.1.35
   N2-Acetyl-L-ornithine + L-Glutamate <=> N-Acetyl-L-glutamate + L Ornithine  (cytosol)

3. Gamma glutamyltransferase, EC 3.4.19, 3.4.19.13
   Reduced glutathione + H2O <=> Cys-Gly + L-Glutamate  (extracellular space)
   Genes: WP_002478613.1

4. L methionine R oxide reductase  trdrd
   Reduced thioredoxin + L methionine R oxide => H2O + L-Methionine + Oxidized thioredoxin  (cytosol)
   Genes: msrB [WP_002459161_1]

5. L methionine R oxide  H2O2
   Hydrogen peroxide + L-Methionine => H2O + L methionine R oxide  (cytosol)
   Genes: msrB [WP_002459161_1]

6. L methionine S oxide reductase  H2O2
   Hydrogen peroxide + L-Methionine => H2O + L Methionine S oxide  (cytosol)
   Genes: msrA [WP_002459162_1]

7. L methionine S oxide reductase  trdrd, EC 1.8.4.13, 1.8.4.14
   Reduced thioredoxin + L Methionine S oxide => H2O + L-Methionine + Oxidized thioredoxin  (cytosol)
   Genes: msrA [WP_002459162_1]

Subsystem: Amino acids and related molecules